One subsystem of bin_022 (David-Lee86/min-com-choc), a genome-scale metabolic model of an organism or community that the file does not name: 3 reactions and 4 genes.

reaction | equation | compartment | EC | gene rule | PMID
3-Phospho-D-glycerate:NAD+ 2-oxidoreductase | 3-phospho-D-glycerate + NAD+ <=> H+ + 3-phosphooxypyruvate + NADH | cytosol | - | (bin_022_contig111_134319_134675_+) or (bin_022_contig111_133423_134022_+) | -
3-Phosphoserine:2-oxoglutarate aminotransferase | O-phospho-L-serine + 2-oxoglutarate <=> L-glutamate + 3-phosphooxypyruvate | cytosol | - | (bin_022_contig110_39099_39533_+) or (bin_022_contig110_39556_40407_+) | -
L-O-Phosphoserine phosphohydrolase | O-phospho-L-serine + H2O => L-serine + phosphate | cytosol | - | - | -

Subsystem: L-serine biosynthesis I